molybdenum cofactor biosynthesis in Pseudomonas japonica
Subsystem of 256466.0 (lanl/friendlyNets), a genome-scale metabolic model of Pseudomonas japonica. It holds 6 reactions and 5 genes.
The model file names no subsystems; reactions are grouped by the subsystem or pathway that their identifiers have in BiGG, VMH, KEGG or MetaCyc, so a group may be only a fragment of its pathway.

1. adenylyltransferase and sulfurtransferase MOCS3, EC 2.7.7.80
   Carboxyadenylated-MPT-synthases + PPi -> MPT-Synthases + ATP  (cytosol)
   Genes: SNT10669.1

2. thiocarboxylated molybdopterin synthase:cyclic pyranopterin monophosphate sulfurtransferase, EC 2.8.1.12
   Molybdopterin + 2 MPT-Synthases -> H2O + 8-amino-2,12,12-trihydroxy-4,4a,5a,6,9,10,11,11a,12,12a-decahydro-[1,3,2]dioxaphosphinino[4',5':5,6]pyrano[3,2-g]pteridine 2-oxide + 2 Thiocarboxylated-MPT-synthases  (cytosol)
   Genes: SNR89065.1

3. rxn41896_c0, EC 2.8.1.12
   8-amino-2,12,12-trihydroxy-4,4a,5a,6,9,10,11,11a,12,12a-decahydro-[1,3,2]dioxaphosphinino[4',5':5,6]pyrano[3,2-g]pteridine 2-oxide + 2 Thiocarboxylated-MPT-synthases + H2O <-> Molybdopterin + 2 C-terminal Gly-Gly residue + 4 H+  (cytosol)
   Genes: SNR89065.1

4. rxn45996_c0, EC 4.6.1.17
   H2O + (8S)-3',8-cyclo-7,8-dihydroguanosine 5'-triphosphate <-> PPi + 8-amino-2,12,12-trihydroxy-4,4a,5a,6,9,10,11,11a,12,12a-decahydro-[1,3,2]dioxaphosphinino[4',5':5,6]pyrano[3,2-g]pteridine 2-oxide  (cytosol)
   Genes: SNR89026.1

5. rxn45425_c0, EC 4.1.99.22
   A(H2) + S-Adenosyl-L-methionine + GTP <-> an oxidized electron carrier + (8S)-3',8-cyclo-7,8-dihydroguanosine 5'-triphosphate + L-Methionine + H+ + 5'-Deoxyadenosine  (cytosol)
   Genes: SNS66983.1

6. adenylyl-molybdopterin:molybdate molybdate transferase (AMP-forming), EC 2.10.1.1
   Molybdate + 5'-O-{[({[(5aR,8R,9aR)-2-amino-4-oxo-6-sulfanyl-7-sulfido-3,5,5a,8,9a,10-hexahydro-4H-pyrano[3,2-g]pteridin-8-yl]methoxy}phosphinato)oxy]phosphinato}adenosine + H+ -> Mo-molybdopterin + H2O + AMP  (cytosol)
   Genes: SNS90331.1